One subsystem of 2026093.4 (emmamglass/bacterialvaginosis_interactions), a genome-scale metabolic model of Bifidobacteriaceae bacterium NR016: 7 reactions and 6 genes.
The model file names no subsystems; reactions are grouped by the subsystem or pathway that their identifiers have in BiGG, VMH, KEGG or MetaCyc, so a group may be only a fragment of its pathway.
Identifiers like vig:BKP57_05100 are KEGG genes, often of other species, which seem to stand in for this genome's matching genes.

1. chitobiose N-acetylglucosaminohydrolase, EC 3.2.1.52
   Chitobiose + H2O <-> 2 N-Acetyl-beta-D-glucosamine  (cytosol)
   Genes: vig:BKP57_05100

2. UDP-N-acetylmuramate:NADP+ oxidoreductase, EC 1.1.1.158, 1.3.1.98
   UDP-MurNAc + NADP <-> UDP-N-acetylglucosamine enolpyruvate + NADPH + H+  (cytosol)
   Genes: gva:HMPREF0424_0240

3. UDP-N-acetylmuramate:NADP+ oxidoreductase, EC 1.1.1.158, 1.3.1.98
   UDP-MurNAc + NAD <-> NADH + H+ + UDP-N-acetylglucosamine enolpyruvate  (cytosol)
   Genes: gva:HMPREF0424_0240

4. Phosphoglucosamine Mutase, EC 5.4.2.10
   D-Glucosamine phosphate <-> D-Glucosamine1-phosphate  (cytosol)
   Genes: gva:HMPREF0424_1148

5. Glucosamine-1-Phosphate N-Acetyltransferase, EC 2.3.1.157
   D-Glucosamine1-phosphate + Acetyl-CoA -> CoA + H+ + N-Acetyl-D-glucosamine1-phosphate  (cytosol)
   Genes: gva:HMPREF0424_1013

6. Udp-N-Acetylglucosamine Diphosphorylase, EC 2.7.7.23
   N-Acetyl-D-glucosamine1-phosphate + UTP <-> UDP-N-acetylglucosamine + PPi  (cytosol)
   Genes: gva:HMPREF0424_1013

7. Phosphoenolpyruvate:Udp-N-Acetyl-D-Glucosamine 1-Carboxyvinyl-Transferase, EC 2.5.1.7
   UDP-N-acetylglucosamine + Phosphoenolpyruvate -> UDP-N-acetylglucosamine enolpyruvate + Phosphate  (cytosol)
   Genes: gva:HMPREF0424_0206 or bcv:Bcav_3260

Genes: vig:BKP57_05100, gva:HMPREF0424_0240, gva:HMPREF0424_1013, gva:HMPREF0424_1148, gva:HMPREF0424_0206, bcv:Bcav_3260

Subsystem: Amino sugar and nucleotide sugar metabolism